# Cardiolipin Biosynthesis CL(15:0/15:1(11Z)/18:1(11Z)/18:1(9Z)) (SMP0010718, PW011576)

Organism: Saccharomyces cerevisiae
Category: Metabolite Pathway / Metabolic

## Description
The biosynthesis of cardiolipin (CL) begins in the endoplasmic reticulum. Glycerone phosphate interacts with an NADPH resulting in the release of NADP and glycerol 3-phosphate. Glycerol 3-phosphate reacts with glycerol-3-phosphate O-acyltransferase resulting in the release of 1-acyl-sn-glycerol 3-phosphate (lysophosphatidic acid or LysoPA). The resulting compound reacts with an acyl-CoA via lysophosphatidate acyltransferase, resulting in the release of a phosphatidic acid (PA or 1,2-diacyl-sn-glycerol 3-phosphate). Phosphatidic acid is transported to the mitochondrial outer membrane. Once in, it gets transported into the mitochondrial inner membrane. The phosphatidic acid reacts with cytidine triphosphate through a phosphatidate cytidyltransferase resulting in the release of a CDP-diacylglycerol (CDP-DG). The resulting compound reacts with a glycerol 3-phosphate through a CDP-diacylglycerol-glycerol-3-phosphate 3-phosphatidyltransferase resulting in the release of cytidine monophosphate and phosphatidylglycerophosphate (PGP). PGP reacts with phosphatidylglycerophosphatase GEP4 resulting in the release of phosphatidylglycerol (PG). PG reacts with a CDP-DG through a cardiolipin synthase resulting in the release of CL and cytidine monophosphate. Cardiolipin remodelling begins with the removal of an acyl chain to form 1-monolysocardiolipin (1-MLCL) via the lipase Cld1p. This is followed by the enzyme Taz1p transferring an acyl chain from a phospholipid (e.g. phosphatidylcholine) to reform cardiolipin.

## Steps
1. Hydrogen Ion + Glycerone phosphate + NADPH => NADP + Glycerol 3-phosphate
2. (2E)-Hexadecenoyl-CoA + Glycerol 3-phosphate => Coenzyme A + 1-palmitoylglycerol 3-phosphate; enzyme: Glycerol-3-phosphate O-acyltransferase (GPT2, SCT1)
3. Palmityl-CoA + 1-palmitoylglycerol 3-phosphate => Coenzyme A + PA(15:0/15:1(11Z)); enzyme: oleoyl-CoA: lysophosphatidate acyltransferase (LOA1, ALE1, TGL4, SLC1, TGL5)
4. Transport: PA(15:0/15:1(11Z)) [Mitochondrial Outer Membrane] => PA(15:0/15:1(11Z)) [Inner Membrane]; transporter: Ups1/Mdm35p heterodimer (UPS1, MDM35)
5. Transport: PA(15:0/15:1(11Z)) [Endoplasmic Reticulum] => PA(15:0/15:1(11Z)) [Mitochondrial Outer Membrane]; transporter: ERMES COMPLEX (MMM1, MDM12, MDM10, MDM34)
6. PA(15:0/15:1(11Z)) + Cytidine triphosphate + Hydrogen Ion => CDP-DG(15:0/15:1(11Z)) + Pyrophosphate; enzyme: Phosphatidate cytidylyltransferase (CDS1, TAM41); EC 2.7.7.41
7. CDP-DG(15:0/15:1(11Z)) + Glycerol 3-phosphate => Cytidine monophosphate + Hydrogen Ion + PGP(15:0/15:1(11Z)); enzyme: CDP-diacylglycerol--glycerol-3-phosphate 3-phosphatidyltransferase (PGS1); EC 2.7.8.5
8. Water + PGP(15:0/15:1(11Z)) => PG(15:0/15:1(11Z)) + Phosphate; enzyme: Phosphatidylglycerophosphatase GEP4, mitochondrial (GEP4); EC 3.1.3.27
9. PG(15:0/15:1(11Z)) + CDP-DG(18:1(11Z)/18:1(9Z)) => Cytidine monophosphate + Hydrogen Ion + CL(15:0/15:1(11Z)/18:1(11Z)/18:1(9Z)); enzyme: Cardiolipin synthase (CMP-forming) (CRD1); EC 2.7.8.41
10. CL(15:0/15:1(11Z)/18:1(11Z)/18:1(9Z)) => CL(15:0/15:1(11Z)/18:1(11Z)/18:1(9Z)) (the change is not specified)
11. CL(15:0/15:1(11Z)/18:1(11Z)/18:1(9Z)) => 1-MLCL(0:0/16:0/16:0/16:0); enzyme: lipase Cldp1 (CENPK1137D_3078)
12. 1-MLCL(0:0/16:0/16:0/16:0) => 2-MLCL(16:0/16:0/16:0/0:0)
13. 2-MLCL(16:0/16:0/16:0/0:0) => 2-MLCL(16:0/16:0/16:0/0:0) (the change is not specified)
14. 2-MLCL(16:0/16:0/16:0/0:0) => CL(15:0/15:1(11Z)/18:1(11Z)/18:1(9Z)); enzyme: transacylase Taz1p (CENPK1137D_1833)

## Proteins
Glycerol-3-phosphate O-acyltransferase 2 (GPT2, P36148); Glycerol-3-phosphate O-acyltransferase 1 (SCT1, P32784); acyl-CoA:lyso-phospholipid acyltransferase (ALE1, Q08548); Probable 1-acyl-sn-glycerol-3-phosphate acyltransferase (SLC1, P33333); Lipase 4 (TGL4, P36165); Lysophosphatidic acid:oleoyl-CoA acyltransferase 1 (LOA1, Q06508); Lipase 5 (TGL5, Q12043); CDP-diacylglycerol--glycerol-3-phosphate 3-phosphatidyltransferase (PGS1, P25578); Phosphatidate cytidylyltransferase, mitochondrial (TAM41, P53230); Phosphatidylglycerophosphatase GEP4, mitochondrial (GEP4, P38812); Protein UPS1, mitochondrial (UPS1, Q05776); Mitochondrial distribution and morphology protein 34 (MDM34, P53083); Phosphatidate cytidylyltransferase (CDS1, P38221); Mitochondrial distribution and morphology protein 35 (MDM35, O60200); Maintenance of mitochondrial morphology protein 1 (MMM1, P41800); Mitochondrial distribution and morphology protein 10 (MDM10, P18409); Mitochondrial distribution and morphology protein 12 (MDM12, Q92328); Cardiolipin synthase (CMP-forming) (CRD1, Q07560); lipase Cldp1 (CENPK1137D_3078, N1P9W4); transacylase Taz1p (CENPK1137D_1833, N1NWI7)

## Metabolites
(2E)-Hexadecenoyl-CoA; 1-MLCL(0:0/16:0/16:0/16:0); 1-palmitoylglycerol 3-phosphate; 2-MLCL(16:0/16:0/16:0/0:0); CDP-DG(15:0/15:1(11Z)); CDP-DG(18:1(11Z)/18:1(9Z)); CL(15:0/15:1(11Z)/18:1(11Z)/18:1(9Z)); Coenzyme A; Cytidine monophosphate; Cytidine triphosphate; Glycerol 3-phosphate; Glycerone phosphate; Hydrogen Ion; NADP; NADPH; PA(15:0/15:1(11Z)); PG(15:0/15:1(11Z)); PGP(15:0/15:1(11Z)); Palmityl-CoA; Phosphate; Pyrophosphate; Water

## References
PMID 8196651, PMID 7961476, PMID 15210723, PMID 7476212, PMID 8789261, PMID 9169874, PMID 11544256, PMID 8196765, PMID 24374639, PMID 7608137, PMID 1332308, PMID 8972579, PMID 8203164